AGORA2 Campylobacter jejuni subsp jejuni 2008 831: Glutamate metabolism
Organism: Campylobacter jejuni subsp jejuni 2008 831
9 reactions and 12 genes.

1. D-Glutamate hydro-lyase (cyclizing)
   D-Glutamate ⇌ 5-Oxo-D-proline + Water  (cytosol)
   Genes: CJE161_RS06600

2. glutamate racemase, EC 5.1.1.3
   D-Glutamate ⇌ L-glutamate  (cytosol)
   Genes: 889255.3.702.peg

3. ATP:L-glutamate 1-phosphotransferase
   ATP + L-glutamate + proton ⇌ ADP + L-Glutamyl 1-phosphate  (cytosol)
   Genes: WP_002855324.1 or CJE161_RS08085

4. Glutamine Synthetase, EC 6.3.1.2
   ATP + L-glutamate + Ammonium → ADP + L-glutamine + proton + hydrogenphosphate  (cytosol)
   Genes: 889255.3.1395_18.peg

5. L-Glutamate:NADP+ oxidoreductase (transaminating), EC 1.4.1.13
   2 L-glutamate + Nicotinamide adenine dinucleotide phosphate ⇌ 2-Oxoglutarate + L-glutamine + proton + Nicotinamide adenine dinucleotide phosphate - reduced  (cytosol)
   Genes: CJE161_RS05330 and CJE161_RS05335

6. glutamate synthase (NADH2), EC 1.4.1.13
   2-Oxoglutarate + L-glutamine + proton + Nicotinamide adenine dinucleotide - reduced → 2 L-glutamate + Nicotinamide adenine dinucleotide  (cytosol)
   Genes: 889255.3.621_2.peg or 889255.3.622_1.peg

7. Glutamate Decarboxylase, EC 4.1.1.15
   L-glutamate + proton → 4-Aminobutanoate + Carbon dioxide  (cytosol)
   Genes: CJE161_RS00660 or WP_032599057.1

8. 1-pyrroline-5-carboxylate dehydrogenase, EC 1.5.1.12
   1-Pyrroline-5-carboxylate + 2 Water + Nicotinamide adenine dinucleotide → L-glutamate + proton + Nicotinamide adenine dinucleotide - reduced  (cytosol)
   Genes: CJE161_RS04415

9. 1-pyrroline-5-carboxylate dehydrogenase, EC 1.5.1.12
   L-Glutamate 5-semialdehyde + Water + Nicotinamide adenine dinucleotide → L-glutamate + 2 proton + Nicotinamide adenine dinucleotide - reduced  (cytosol)
   Genes: CJE161_RS04415